Methylglyoxal Metabolism in Neisseria elongata subsp glycolytica ATCC 29315
Subsystem of EMBL GEMs Neisseria elongata subsp glycolytica ATCC 29315, a genome-scale metabolic model of Neisseria elongata subsp glycolytica ATCC 29315. It holds 4 reactions and 3 genes.
The model file names no subsystems; reactions are grouped by the subsystem or pathway that their identifiers have in BiGG, VMH, KEGG or MetaCyc, so a group may be only a fragment of its pathway.

- Dihydroxyacetone phosphate -> Methylglyoxal + Phosphate in the cytosol. Methylglyoxal synthase (EC 4.2.3.3), spontaneous (no gene).
- H+ + Methylglyoxal + Nicotinamide adenine dinucleotide phosphate - reduced -> L-Lactaldehyde + Nicotinamide adenine dinucleotide phosphate in the cytosol. L-Lactaldehyde:NADP+ 1-oxidoreductase (EC 1.2.1.49), no gene assigned.
- Reduced glutathione + Methylglyoxal -> (R)-S-Lactoylglutathione in the cytosol. Lactoylglutathione lyase (EC 4.4.1.5), encoded by WP_041961386.1.
- H2O + (R)-S-Lactoylglutathione -> Reduced glutathione + H+ + D-Lactate in the cytosol. Hydroxyacylglutathione hydrolase (EC 3.1.2.6), encoded by WP_003769836.1 or WP_003771242.1.